Citric Acid Cycle in an organism or community that the file does not name
Subsystem of iAF1260 (Alef125/Biology), a genome-scale metabolic model of an organism or community that the file does not name. It holds 13 reactions.
The model file names no subsystems; reactions are grouped by the subsystem or pathway that their identifiers have in BiGG, VMH, KEGG or MetaCyc, so a group may be only a fragment of its pathway.

1. Fumarate reductase (FRD3), EC 1.3.99.1
   2-Demethylmenaquinol 8 + Fumarate → 2-Demethylmenaquinone 8 + Succinate  (cytosol)

2. Succinyl-CoA synthetase (ADP-forming) (SUCOAS_f), EC 6.2.1.5
   ATP C10H12N5O13P3 + CoA + Succinate ⇌ ADP C10H12N5O10P2 + Phosphate + Succinyl-CoA  (cytosol)

3. Fumarase (FUM_f), EC 4.2.1.2
   Fumarate + H2O ⇌ mal-L  (cytosol)

4. Malate dehydrogenase (MDH_f), EC 1.1.1.299, 1.1.1.37
   mal-L + NAD+ ⇌ H+ + NADH + Oxaloacetate  (cytosol)

5. Citrate synthase (CS), EC 2.3.3.1, 2.3.3.16, 2.3.3.3
   Acetyl-CoA + H2O + Oxaloacetate → Citrate + CoA + H+  (cytosol)

6. Aconitase (half-reaction A, Citrate hydro-lyase) (ACONTa_f), EC 4.2.1.3
   Citrate ⇌ acon-C + H2O  (cytosol)

7. Aconitase (half-reaction B, Isocitrate hydro-lyase) (ACONTb_f), EC 4.2.1.3
   acon-C + H2O ⇌ Isocitrate  (cytosol)

8. Isocitrate dehydrogenase (NADP) (ICDHyr_f), EC 1.1.1.42
   Isocitrate + NADP+ ⇌ 2-Oxoglutarate + CO2 + NADPH  (cytosol)

9. 2-Oxogluterate dehydrogenase (AKGDH), EC 1.2.1.52, 1.2.4.2, 1.8.1.4
   2-Oxoglutarate + CoA + NAD+ → Succinyl-CoA + CO2 + NADH  (cytosol)

10. Citrate lyase (CITL), EC 4.1.3.6
   Citrate → Acetate + Oxaloacetate  (cytosol)

11. Malate dehydrogenase (ubiquinone 8 as acceptor) (MDH2)
   mal-L + Ubiquinone-8 → Oxaloacetate + Ubiquinol-8  (cytosol)

12. Malate dehydrogenase (menaquinone 8 as acceptor) (MDH3)
   mal-L + Menaquinone 8 → Menaquinol 8 + Oxaloacetate  (cytosol)

13. Fumarate reductase (FRD2)
   Fumarate + Menaquinol 8 → Menaquinone 8 + Succinate  (cytosol)